# Biosynthesis of siderophore group nonribosomal peptides - Brucella canis HSK A52141
KEGG pathway bsk01053
Organism: Brucella canis HSK A52141 (Prokaryotes > Bacteria > Alphaproteobacteria > Brucella)
Genes are placed on KEGG's reference pathway by orthology. The organism may not use every step.
Class: Metabolism > Metabolism of terpenoids and polyketides

## Reactions
- Chorismate <=> Isochorismate (R01717, EC 5.4.4.2). Catalysed by isochorismate synthase: BCA52141_II1213.
- Isochorismate => (2S,3S)-2,3-Dihydro-2,3-dihydroxybenzoate. Isochorismate + H2O <=> (2S,3S)-2,3-Dihydro-2,3-dihydroxybenzoate + Pyruvate (R03037, EC 3.3.2.1). Catalysed by bifunctional isochorismate lyase / aryl carrier protein: BCA52141_II1217.
- (2S,3S)-2,3-Dihydro-2,3-dihydroxybenzoate => 2,3-Dihydroxybenzoate. (2S,3S)-2,3-Dihydro-2,3-dihydroxybenzoate + NAD+ <=> 2,3-Dihydroxybenzoate + NADH + H+ (R01505, EC 1.3.1.28). Catalysed by 2,3-dihydro-2,3-dihydroxybenzoate dehydrogenase: BCA52141_II1219.
- 2,3-Dihydroxybenzoate => Enterochelin. 6 ATP + 3 2,3-Dihydroxybenzoate + 3 L-Serine <=> Enterochelin + 6 AMP + 6 Diphosphate (R07644, EC 6.3.2.14). Catalysed by bifunctional isochorismate lyase / aryl carrier protein: BCA52141_II1217; enterobactin synthetase component D / holo-[acyl-carrier protein] synthase: BCA52141_II1222; 2,3-dihydroxybenzoate---[aryl-carrier protein] ligase: BCA52141_II1215; L-serine---[L-seryl-carrier protein] ligase: BCA52141_II1211.
